Phosphatidylcholine Biosynthesis PC(18:3(9Z,12Z,15Z)/22:0) (SMP0080685, PW081701)

Organism: Bos taurus
Category: Metabolite Pathway / Metabolic
Propagated by homology from SMP0014525

Description
Phosphatidylcholines (PC) are a class of phospholipids that incorporate a phosphocholine headgroup into a diacylglycerol backbone. They are the most abundant phospholipid in eukaryotic cell membranes and has both structural and signalling roles. In eukaryotes, there exist two phosphatidylcholine biosynthesis pathways: the Kennedy pathway and the methylation pathway. The Kennedy pathway begins with the direct phosphorylation of free choline into phosphocholine followed by conversion into CDP-choline and subsequently phosphatidylcholine. It is the major synthesis route in animals. The methylation pathway involves the 3 successive methylations of phosphatidylethanolamine to form phosphatidylcholine. The first reaction of the Kennedy pathway involves the cytosol-localized enzyme choline/ethanolamine kinase catalyzing the conversion of choline into phosphocholine. Second, choline-phosphate cytidylyltransferase, localized to the endoplasmic reticulum membrane, catalyzes the conversion of phosphocholine to CDP-choline. Last, choline/ethanolaminephosphotransferase catalyzes phosphatidylcholine biosynthesis from CDP-choline. It requires either magnesium or manganese ions as cofactors. A parallel Kennedy pathway forms phosphatidylethanolamine from ethanolamine - the only difference being a different enzyme, ethanolamine-phosphate cytidylyltransferase, catalyzing the second step. Phosphatidylethanolamine is also synthesized from phosphatidylserine in the mitochondrial membrane by phosphatidylserine decarboxylase. Phosphatidylethanolamine funnels into the methylation pathway in which phosphatidylethanolamine N-methyltransferase (PEMT) then catalyzes three sequential N-methylation steps to convert phosphatidylethanolamine to phosphatidylcholine. PEMT uses S-adenosyl-L-methionine as a methyl donor.

Reactions
1. PS(18:3(9Z,12Z,15Z)/22:0) => Carbon dioxide + PE(18:3(9Z,12Z,15Z)/22:0); enzyme: Phosphatidylserine decarboxylase proenzyme, mitochondrial (PISD)
2. Transport: PE(18:3(9Z,12Z,15Z)/22:0) [Endoplasmic Reticulum Membrane] => PE(18:3(9Z,12Z,15Z)/22:0) [Mitochondrial membrane]
3. Transport: PE(18:3(9Z,12Z,15Z)/22:0) [Mitochondrial Inner Membrane] => PE(18:3(9Z,12Z,15Z)/22:0) [Mitochondrial membrane]
4. S-Adenosylmethionine + PE(18:3(9Z,12Z,15Z)/22:0) => S-Adenosylhomocysteine + PE-NMe(18:3(9Z,12Z,15Z)/22:0); enzyme: Phosphatidylethanolamine N-methyltransferase (PEMT)
5. PE-NMe(18:3(9Z,12Z,15Z)/22:0) + S-Adenosylmethionine => S-Adenosylhomocysteine + PE-NMe2(18:3(9Z,12Z,15Z)/22:0); enzyme: Phosphatidylethanolamine N-methyltransferase (PEMT); EC 2.1.1.71
6. S-Adenosylmethionine + PE-NMe2(18:3(9Z,12Z,15Z)/22:0) => S-Adenosylhomocysteine + PC(18:3(9Z,12Z,15Z)/22:0); enzyme: Phosphatidylethanolamine N-methyltransferase (PEMT); EC 2.1.1.71
7. Transport: PC(18:3(9Z,12Z,15Z)/22:0) [Endoplasmic Reticulum Membrane] => PC(18:3(9Z,12Z,15Z)/22:0) [Mitochondrial membrane]
8. Ethanolamine + Adenosine triphosphate => Adenosine diphosphate + Hydrogen Ion + O-Phosphoethanolamine; enzyme: Choline kinase alpha (CHKA); EC 2.7.1.82
9. Cytidine triphosphate + O-Phosphoethanolamine => CDP-Ethanolamine + Pyrophosphate; enzyme: Ethanolamine-phosphate cytidylyltransferase (PCYT2); EC 2.7.7.14
10. CDP-Ethanolamine + DG(18:3(9Z,12Z,15Z)/22:0/0:0) => Cytidine monophosphate + PE(18:3(9Z,12Z,15Z)/22:0); enzyme: Ethanolaminephosphotransferase 1 (SELENOI)
11. Choline + Adenosine triphosphate => Adenosine diphosphate + Phosphorylcholine; enzyme: Choline kinase alpha (CHKA)
12. Cytidine triphosphate + Phosphorylcholine => CDP-Choline + Pyrophosphate; enzyme: Ethanolamine-phosphate cytidylyltransferase (PCYT2); EC 2.7.7.15
13. CDP-Choline + DG(18:3(9Z,12Z,15Z)/22:0/0:0) => Cytidine monophosphate + PC(18:3(9Z,12Z,15Z)/22:0) + Hydrogen Ion; enzyme: Ethanolaminephosphotransferase 1 (SELENOI)

Proteins
Phosphatidylethanolamine N-methyltransferase (PEMT, Q7YRH6); Phosphatidylserine decarboxylase proenzyme, mitochondrial (PISD, Q58DH2); Ethanolamine-phosphate cytidylyltransferase (PCYT2, Q5EA75); Choline kinase alpha (CHKA, F1MI39); Ethanolaminephosphotransferase 1 (SELENOI, Q17QM4)

Metabolites
Adenosine diphosphate; Adenosine triphosphate; CDP-Choline; CDP-Ethanolamine; Carbon dioxide; Choline; Cytidine monophosphate; Cytidine triphosphate; DG(18:3(9Z,12Z,15Z)/22:0/0:0); Ethanolamine; Hydrogen Ion; O-Phosphoethanolamine; PC(18:3(9Z,12Z,15Z)/22:0); PE(18:3(9Z,12Z,15Z)/22:0); PE-NMe(18:3(9Z,12Z,15Z)/22:0); PE-NMe2(18:3(9Z,12Z,15Z)/22:0); PS(18:3(9Z,12Z,15Z)/22:0); Phosphorylcholine; Pyrophosphate; S-Adenosylhomocysteine; S-Adenosylmethionine

References
PMID 16305752, PMID 19393038, PMID 6859873